AGORA2 Salmonella enterica subsp enterica serovar Schwarzengrund str CVM19633: Cell wall biosynthesis
Organism: Salmonella enterica subsp enterica serovar Schwarzengrund str CVM19633
38 reactions and 39 genes.

reaction | equation | compartment | EC | gene rule | PMID
R07384 | CMP + 2 H+ + Plasmenylethanolamine <-> 1-Alkenyl-2-acylglycerol + CDP-ethanolamine(1-) | cytosol | - | SESB_RS01515 or WP_000964138.1 | -
Ethanolamine ammonia-lyase | Ethanolamine -> Acetaldehyde + Ammonium | cytosol | 4.3.1.7 | SESB_RS16035 or (SESB_RS16040 or WP_000372336.1) or (WP_000423764.1 or SESB_RS19995) | -
Ethanolamine phosphorylase | Ethanolamine + phosphate -> (2-Aminoethyl)phosphonate + Hydrogen peroxide | cytosol | 4.99.1.- | SESB_RS02295 or SESB_RS18365 | -
glucosamine-1-phosphate N-acetyltransferase | Acetyl-CoA + D-Glucosamine 1-phosphate -> N-Acetyl-D-glucosamine 1-phosphate + CoA + H+ | cytosol | 2.3.1.157 | 439843.8.4065_5_4.peg | -
glutamine synthetase (uaaAgld) | ATP + Ammonium + Undecaprenyl-diphospho-N-acetylmuramoyl-(N-acetylglucosamine)-L-alanyl-D-glutamyl-L-lysyl-D-alanyl-D-alanine -> ADP + H+ + phosphate + Undecaprenyl-diphospho-N-acetylmuramoyl-(N-acetylglucosamine)-L-alanyl-D-glutaminyl-L-lysyl-D-alanyl-D-alanine | cytosol | 6.3.1.2 | SESB_RS13315 | -
Hexadecanoyl(palmitoyl)-glycerol-3-phosphate O-acyltransferase | Glycerol 3-phosphate + fa6coa,Iso-C16:0 CoA Isohexadecanoyl-CoA <-> 1-hexadecanoyl-sn-glycerol 3-phosphate + CoA | cytosol | - | (WP_001272785.1 or SESB_RS20935) or (SESB_RS15715 and SESB_RS11780) | -
phosphoglucosamine mutase | D-Glucosamine 1-phosphate <-> D-Glucosamine 6-phosphate | cytosol | 5.4.2.10 | 439843.8.3489_3.peg | -
Stearoyl-glycerol-3-phosphate O-acyltransferase | Glycerol 3-phosphate + Stearoyl-CoA (n-C18:0CoA) -> 1-octadecanoyl-sn-glycerol 3-phosphate + CoA | cytosol | - | (SESB_RS20935 or WP_001272785.1) or (SESB_RS15715 and SESB_RS11780) | -
Tetradecanoyl-CoA(myristoyl)-glycerol-3-phosphate O-acyltransferase | Glycerol 3-phosphate + Tetradecanoyl-CoA (n-C14:0CoA) <-> 1-tetradecanoyl-sn-glycerol 3-phosphate + CoA | cytosol | - | (SESB_RS20935 or WP_001272785.1) or (SESB_RS11780 and SESB_RS15715) | -
dTDP-4-amino-4,6-dideoxy-D-glucose transaminase | dTDP-4-dehydro-6-deoxy-alpha-D-glucose(2-) + L-glutamate -> 2-Oxoglutarate + dTDP-4-amino-4,6-dideoxy-D-galactose | cytosol | 2.6.1.59 | SESB_RS16685 | -
dTDP-4-amino-4,6-dideoxy-D-glucose acetyltransferase | Acetyl-CoA + dTDP-4-amino-4,6-dideoxy-D-galactose -> CoA + dTDP-4-acetamido-4,6-dideoxy-D-galactose + H+ | cytosol | 2.3.1.210 | SESB_RS16680 | -
DTDP-4-Dehydrorhamnose 3, 5-Epimerase | dTDP-4-dehydro-6-deoxy-alpha-D-glucose(2-) -> dTDP-4-dehydro-6-deoxy-L-mannose(2-) | cytosol | 5.1.3.13 | WP_001530316.1 or SESB_RS07360 | -
myristoyl-lipoteichoic acid synthesis (n=24), linked, N-acetylglucosamine substituted | Myristoyllipoteichoic acid (n=24), linked, unsubstituted + 24 UDP-N-acetyl-alpha-D-glucosamine(2-) <-> 24 H+ + Myristoyllipoteichoic acid (n=24), linked, N-acetyl-D-glucosamine + 24 UDP | cytosol | 2.7.8.- | SESB_RS16650 | -
palmitoyl-lipoteichoic acid synthesis (n=24), linked, N-acetylglucosamine substituted | Palmitoyllipoteichoic acid (n=24), linked, unsubstituted + 24 UDP-N-acetyl-alpha-D-glucosamine(2-) <-> 24 H+ + Palmitoyllipoteichoic acid (n=24), linked, N-acetyl-D-glucosamine + 24 UDP | cytosol | 2.7.8.- | SESB_RS16650 | -
stearoyl-lipoteichoic acid synthesis (n=24), linked, N-acetylglucosamine substituted | Stearoyllipoteichoic acid (n=24), linked, unsubstituted + 24 UDP-N-acetyl-alpha-D-glucosamine(2-) <-> 24 H+ + Stearoyllipoteichoic acid (n=24), linked, N-acetyl-D-glucosamine + 24 UDP | cytosol | 2.7.8.- | SESB_RS16650 | -
anteisopentadecanoyl-lipoteichoic acid synthesis (n=24), linked, N-acetylglucosamine substituted | Anteisopentadecanoyllipoteichoic acid (n=24), linked, unsubstituted + 24 UDP-N-acetyl-alpha-D-glucosamine(2-) <-> Anteisopentadecanoyllipoteichoic acid (n=24), linked, N-acetyl-D-glucosamine + 24 H+ + 24 UDP | cytosol | 2.7.8.- | SESB_RS16650 | -
anteisoheptadecanoyl-lipoteichoic acid synthesis (n=24), linked, N-acetylglucosamine substituted | Anteisoheptadecanoyllipoteichoic acid (n=24), linked, unsubstituted + 24 UDP-N-acetyl-alpha-D-glucosamine(2-) <-> Anteisoheptadecanoyllipoteichoic acid (n=24), linked, N-acetyl-D-glucosamine + 24 H+ + 24 UDP | cytosol | 2.7.8.- | SESB_RS16650 | -
isotetradecanoyl-lipoteichoic acid synthesis (n=24), linked, N-acetylglucosamine substituted | Isotetradecanoyllipoteichoic acid (n=24), linked, unsubstituted + 24 UDP-N-acetyl-alpha-D-glucosamine(2-) <-> 24 H+ + Isotetradecanoyllipoteichoic acid (n=24), linked, N-acetyl-D-glucosamine + 24 UDP | cytosol | 2.7.8.- | SESB_RS16650 | -
isopentadecanoyl-lipoteichoic acid synthesis (n=24), linked, N-acetylglucosamine substituted | Isopentadecanoyllipoteichoic acid (n=24), linked, unsubstituted + 24 UDP-N-acetyl-alpha-D-glucosamine(2-) <-> 24 H+ + Isopentadecanoyllipoteichoic acid (n=24), linked, N-acetyl-D-glucosamine + 24 UDP | cytosol | 2.7.8.- | SESB_RS16650 | -
isohexadecanoyl-lipoteichoic acid synthesis (n=24), linked, N-acetylglucosamine substituted | Isohexadecanoyllipoteichoic acid (n=24), linked, unsubstituted + 24 UDP-N-acetyl-alpha-D-glucosamine(2-) <-> 24 H+ + Isohexadecanoyllipoteichoic acid (n=24), linked, N-acetyl-D-glucosamine + 24 UDP | cytosol | 2.7.8.- | SESB_RS16650 | -
isoheptadecanoyl-lipoteichoic acid synthesis (n=24), linked, N-acetylglucosamine substituted | Isoheptadecanoyllipoteichoic acid (n=24), linked, unsubstituted + 24 UDP-N-acetyl-alpha-D-glucosamine(2-) <-> 24 H+ + Isoheptadecanoyllipoteichoic acid (n=24), linked, N-acetyl-D-glucosamine + 24 UDP | cytosol | 2.7.8.- | SESB_RS16650 | -
UDP-N-acetylenolpyruvoylglucosamine reductase | H+ + NADPH + UDP-N-acetyl-3-O-(1-carboxyvinyl)-D-glucosamine -> NADP+ + UDP-N-acetylmuramate | cytosol | 1.1.1.158 | WP_000149794.1 or SESB_RS23035 | -
UDP-N-acetylmuramoyl-L-alanine synthetase | L-alanine + ATP + UDP-N-acetylmuramate -> ADP + H+ + phosphate + UDP-N-acetylmuramoyl-L-alanine | cytosol | 6.3.2.8 | SESB_RS01535 or (WP_000919206.1 or WP_000167222.1) | -
UDP-N-acetylmuramoyl-L-alanyl-D-glutamate synthetase | ATP + D-Glutamate + UDP-N-acetylmuramoyl-L-alanine -> ADP + H+ + phosphate + UDP-N-acetylmuramoyl-L-alanyl-D-glutamate | cytosol | 6.3.2.9 | SESB_RS01520 | -
UDP-N-acetylmuramoyl-L-alanyl-D-glutamate:L-lysine ligase | ATP + L-lysine + UDP-N-acetylmuramoyl-L-alanyl-D-glutamate <-> ADP + H+ + phosphate + UDP-N-acetylmuramoyl-L-alanyl-alpha-D-glutamyl-L-lysine | cytosol | - | WP_001528060.1 or SESB_RS06790 | -
UDP-N-acetylmuramoyl-L-alanyl-D-glutamyl-meso-2,6-diaminopimelate synthetase | meso-2,6-Diaminoheptanedioate + ATP + UDP-N-acetylmuramoyl-L-alanyl-D-glutamate -> ADP + H+ + phosphate + UDP-N-acetylmuramoyl-L-alanyl-D-gamma-glutamyl-meso-2,6-diaminopimelate | cytosol | 6.3.2.13 | SESB_RS01505 | -
UDP-N-acetylmuramoyl-L-alanyl-D-glutamyl-meso-2,6-diaminopimeloyl-D-alanyl-D-alanine synthetase | D-Alanyl-D-alanine + ATP + UDP-N-acetylmuramoyl-L-alanyl-D-gamma-glutamyl-meso-2,6-diaminopimelate -> ADP + H+ + phosphate + UDP-N-acetylmuramoyl-L-alanyl-D-glutamyl-meso-2,6-diaminopimeloyl-D-alanyl-D-alanine | cytosol | 6.3.2.15 | - | -
phospho-N-acetylmuramoyl-pentapeptide-transferase (meso-2,6-diaminopimelate) | Undecaprenyl phosphate + UDP-N-acetylmuramoyl-L-alanyl-D-glutamyl-meso-2,6-diaminopimeloyl-D-alanyl-D-alanine -> Undecaprenyl-diphospho-N-acetylmuramoyl-L-alanyl-D-glutamyl-meso-2,6-diaminopimeloyl-D-alanyl-D-alanine + UMP | cytosol | 2.7.8.13 | SESB_RS01515 or WP_000964138.1 | -
UDP-N-acetylglucosamine-N-acetylmuramyl-(pentapeptide)pyrophosphoryl-undecaprenol N-acetylglucosamine transferase | UDP-N-acetyl-alpha-D-glucosamine(2-) + Undecaprenyl-diphospho-N-acetylmuramoyl-L-alanyl-D-glutamyl-meso-2,6-diaminopimeloyl-D-alanyl-D-alanine -> H+ + Undecaprenyl-diphospho-N-acetylmuramoyl-(N-acetylglucosamine)-L-ala-D-glu-meso-2,6-diaminopimeloyl-D-ala-D-ala + UDP | cytosol | 2.4.1.227 | WP_000016613.1 or SESB_RS01530 | -
glutamine synthetase (uaagmda) | ATP + Ammonium + Undecaprenyl-diphospho-N-acetylmuramoyl-(N-acetylglucosamine)-L-ala-D-glu-meso-2,6-diaminopimeloyl-D-ala-D-ala -> ADP + H+ + phosphate + Undecaprenyl-diphospho-N-acetylmuramoyl-(N-acetylglucosamine)-L-alanyl-D-glutaminyl-meso-2,6-diaminopimeloyl-D-alanyl-D-alanine | cytosol | 6.3.1.2 | SESB_RS13315 | -
Peptidoglycan subunit synthesis | Peptidoglycan polymer (n-1 subunits) + H+ + Undecaprenyl-diphospho-N-acetylmuramoyl-(N-acetylglucosamine)-L-ala-D-glu-meso-2,6-diaminopimeloyl-D-ala-D-ala -> Peptidoglycan polymer (n subunits) + CO2 + Undecaprenyl diphosphate | cytosol | - | SESB_RS01870 or SESB_RS02370 | -
undecaprenyl-diphosphatase | H2O + Undecaprenyl diphosphate -> H+ + phosphate + Undecaprenyl phosphate | cytosol | 3.6.1.27 | WP_001281933.1 or SESB_RS15705 or WP_023230852.1 | -
UDP-N-acetylglucosamine:undecaprenylphosphate N-acetylglucosamine -1-phosphate transferase | UDP-N-acetyl-alpha-D-glucosamine(2-) + Undecaprenyl phosphate -> UMP + Undecaprenyl diphospho N-acetyl-glucosamine | cytosol | 2.7.8.33 | SESB_RS16650 | -
phospho-N-acetylmuramoyl-pentapeptide-transferase (gamma-glutamate) | UDP-N-acetylmuramoyl-L-alanyl-gamma-D-glutamyl-L-lysyl-D-alanyl-D-alanine + Undecaprenyl phosphate -> Undecaprenyl-diphospho-N-acetylmuramoyl-L-alanyl-gamma-D-glutamyl-L-lysyl-D-alanyl-D-alanine + UMP | cytosol | 2.7.8.13 | WP_000964138.1 or SESB_RS01515 | -
UDP-N-acetylglucosamine-N-acetylmuramyl-(pentapeptide)pyrophosphoryl-undecaprenol N-acetylglucosamine transferase | Undecaprenyl-diphospho-N-acetylmuramoyl-L-alanyl-gamma-D-glutamyl-L-lysyl-D-alanyl-D-alanine + UDP-N-acetyl-alpha-D-glucosamine(2-) -> H+ + Undecaprenyl-diphospho-N-acetylmuramoyl-(N-acetylglucosamine)-L-alanyl-gamma-D-glutamyl-L-lysyl-D-alanyl-D-alanine + UDP | cytosol | 2.4.1.227 | SESB_RS01530 or WP_000016613.1 | -
glutamine synthetase (uaaGgla) | ATP + Ammonium + Undecaprenyl-diphospho-N-acetylmuramoyl-(N-acetylglucosamine)-L-alanyl-gamma-D-glutamyl-L-lysyl-D-alanyl-D-alanine -> ADP + H+ + phosphate + Undecaprenyl-diphospho-N-acetylmuramoyl-(N-acetylglucosamine)-L-alanyl-D-isoglutaminyl-L-lysyl-D-alanyl-D-alanine | cytosol | 6.3.1.2 | SESB_RS13315 | -
Undecaprenyl diphosphate synthase | Farnesyl diphosphate + 8 Isopentenyl diphosphate -> 8 Diphosphate + Undecaprenyl diphosphate | cytosol | 2.5.1.31 | SESB_RS01995 | -
URFGTT | 2-Octaprenyl-6-methoxy-1,4-benzoquinone + S-Adenosyl-L-methionine -> 2-Octaprenyl-3-methyl-6-methoxy-1,4-benzoquinone + S-Adenosyl-L-homocysteine + H+ | cytosol | 2.1.1.- | 439843.8.4160_13.peg | -